One subsystem of sboModelWorkspacePostProteins (franciscozorrilla/Chalmers-iGEM2018), a genome-scale metabolic model of Saccharomyces cerevisiae S288C: 4 reactions and 2 genes.

- 2 acetyl-CoA => acetoacetyl-CoA + CoA in the cytoplasm. acetyl-CoA C-acetyltransferase (EC 2.3.1.9), encoded by ERG10.
- acetoacetyl-CoA + acetyl-CoA + H2O => 3-hydroxy-3-methylglutaryl-CoA + CoA + H+ in the cytoplasm. hydroxymethylglutaryl CoA synthase (EC 2.3.3.10), encoded by ERG13.
- 2 acetyl-CoA => acetoacetyl-CoA + CoA in the mitochondrion. acetyl-CoA C-acetyltransferase (EC 2.3.1.9), encoded by ERG10.
- acetoacetyl-CoA + acetyl-CoA + H2O => 3-hydroxy-3-methylglutaryl-CoA + CoA + H+ in the mitochondrion. hydroxymethylglutaryl CoA synthase (EC 2.3.3.10), encoded by ERG13.

Genes: ERG10, ERG13

Subsystem: Synthesis and degradation of ketone bodies